Xenobiotics metabolism in Cutibacterium acnes HL025PA1
Subsystem of AGORA2 Cutibacterium acnes HL025PA1, a genome-scale metabolic model of Cutibacterium acnes HL025PA1, version 2.01. It holds 37 reactions and 27 genes.

- Aldophosphamide + H+ + NADH <=> Alcophosphamide + NAD+ in the cytosol. alcophosphamide:NAD+ oxidoreductase, encoded by HMPREF9587_RS08675 or WP_002535983.1 or HMPREF9587_RS03830 or HMPREF9587_RS07310 or HMPREF9587_RS11145 or WP_002521768.1.
- H2O + NAD+ + o-Formylbenzoic acid <=> 2 H+ + NADH + Phthalate in the cytosol. 2-carboxybenzaldehyde dehydrogenase, encoded by WP_002523027.1 or HMPREF9587_RS10085.
- 2-Hydroxy-6-oxo-6-(2-carboxyphenyl)-hexa-2,4-dienoate + H2O <=> H+ + 2-Oxopent-4-enoate + Phthalate in the cytosol. 2-Hydroxy-6-oxo-6-(2-carboxyphenyl)-hexa-2,4-dienoate hydrolase, encoded by HMPREF9587_RS10540.
- 2-Hydroxy-6-oxo-(2-aminophenyl)-hexa-2,4-dienoate + H2O <=> anthranilate + H+ + 2-Oxopent-4-enoate in the cytosol. 2-Hydroxy-6-oxo-(2-aminophenyl)-hexa-2,4-dienoate benzoylhydrolase, encoded by HMPREF9587_RS10540.
- 2-Hydroxy-6-oxo-octa-2,4-dienoate + H2O <=> H+ + 2-Oxopent-4-enoate + Propionate in the cytosol. 2-Hydroxy-6-oxo-octa-2,4-dienoate acylhydrolase, encoded by HMPREF9587_RS10540.
- cis-1,2-Dihydroxy-1,2-dihydro-8-methylnaphthalene + NAD+ <=> 1,2-Dihydroxy-8-methylnaphthalene + H+ + NADH in the cytosol. cis-1,2-dihydronaphthalene-1,2-diol:NAD+ 1,2-oxidoreductase, encoded by WP_002536674.1.
- Acetyl-CoA + Chloramphenicol <=> Chloramphenicol 3-acetate + CoA in the cytosol. Acetyl-CoA:chloramphenicol O3-acetyltransferase, encoded by HMPREF9587_RS04540.
- cis-1,2-Dihydroxy-1,2-dihydro-7-hydroxymethylnaphthalene + NAD+ <=> 1,2-Dihydroxy-7-hydroxymethylnaphthalene + H+ + NADH in the cytosol. cis-1,2-dihydronaphthalene-1,2-diol:NAD+ 1,2-oxidoreductase, encoded by WP_002536674.1.
- cis-1,2-Dihydronaphthalene-1,2-diol + NAD+ <=> Naphthalene-1,2-Diol + H+ + NADH in the cytosol. cis-1,2-dihydronaphthalene-1,2-diol:NAD+ 1,2-oxidoreductase, encoded by WP_002536674.1.
- cis-3-Chloro-2-propene-1-ol + NAD+ <=> cis-3-Chloroallyl aldehyde + H+ + NADH in the cytosol. cis-3-Chloro-2-propene-1-ol:NAD+ oxidoreductase, encoded by HMPREF9587_RS11145 or WP_002521768.1 or HMPREF9587_RS07310 or WP_002535983.1 or HMPREF9587_RS03830 or HMPREF9587_RS08675.
- Cyclopropylmelamine + H2O + H+ <=> N-Cyclopropylammeline + Ammonium in the cytosol. Cyromazine hydrolase, encoded by HMPREF9587_RS06900.
- N-Cyclopropylammeline + H2O + H+ <=> N-Cyclopropylammelide + Ammonium in the cytosol. N-Cyclopropylammeline Hydrolase, encoded by HMPREF9587_RS06900.
- N-Cyclopropylammelide + H2O + H+ <=> Cyanuric acid + Cyclopropylamine in the cytosol. N-Cyclopropylammelide Hydrolase, encoded by HMPREF9587_RS06900.
- Dichloromethane + H2O <=> 2 Hydrochloric Acid + formaldehyde in the cytosol. Dichloromethane chloride-lyase (chloride-hydrolysing), encoded by HMPREF9587_RS09480.
- formaldehyde + Mycothiol + NAD+ <=> H+ + NADH + S-Formylmycothiol in the cytosol. formaldehyde:NAD+ oxidoreductase (mycothiol-formylating), encoded by HMPREF9587_RS10085 or WP_002523027.1.
- 5-Deoxy-5-fluorocytidine + H2O + H+ <=> 5-Deoxy-5-fluorouridine + Ammonium in the cytosol. 5-deoxy-5-fluorocytidine aminohydrolase, encoded by HMPREF9587_RS00755.
- 2,6-Dioxo-6-phenylhexanoate + NADP+ <=> 2,6-Dioxo-6-phenylhexa-3-enoate + H+ + NADPH in the cytosol. 2,6-dioxo-6-phenylhexanoate:NADP+ delta2-oxidoreductase, encoded by HMPREF9587_RS04480.
- 5-Fluorouracil + H+ + 5-Phospho-alpha-D-ribose 1-diphosphate <=> 5-Fluorouridine monophosphate + Diphosphate in the cytosol. 5-fluorouridine monophosphate:diphosphate phospho-alpha-D-ribosyl-transferase, encoded by WP_002515373.1 or HMPREF9587_RS07010 or WP_002519427.1.
- ATP + Guanidinoethyl methyl phosphate <=> ADP + H+ + N-Phosphoguanidinoethyl methyl phosphate in the cytosol. ATP:guanidinoethyyl-methyl-phosphate phosphotransferase, encoded by HMPREF9587_RS10195.
- 3-Hydroxyaminophenol <=> Aminohydroquinone in the cytosol. 3-(hydroxyamino)phenol hydroxymutase, encoded by WP_002536358.1.
- Chloral Hydrate + H+ + NADH => Trichloroethanol + H2O + NAD+ in the cytosol. Trichloroethanol:NAD+ Oxidoreductase (EC 1.1.1.1), encoded by HMPREF9587_RS07310 or WP_002521768.1 or HMPREF9587_RS11145 or HMPREF9587_RS08675 or HMPREF9587_RS03830 or WP_002535983.1.
- 2-Hydroxy-4-hydroxymethyl-benzaldehyde + H2O + NAD+ <=> 4-Hydroxymethylsalicylate + 2 H+ + NADH in the cytosol. 4-Hydroxymethylsalicylaldehyde: NAD+ Oxidoreductase, encoded by WP_002523027.1 or HMPREF9587_RS10085.
- 1-Hydroxy-2-naphthaldehyde + H2O + NAD+ <=> 1-Hydroxy-2-naphthoate + 2 H+ + NADH in the cytosol. 1-Hydroxy-2-naphthaldehyde: NAD+ Oxidoreductase, encoded by HMPREF9587_RS10085 or WP_002523027.1.
- 4-Hydroxy-5-phenyltetrahydro-1,3-oxazin-2-one + NAD+ <=> 5-Phenyl-1,3-oxazinane-2,4-dione + H+ + NADH in the cytosol. 4-hydroxy-5-phenyltetrahydro-1,3-oxazin-2-one:NAD+ oxidoreductase, encoded by WP_002521768.1 or HMPREF9587_RS11145 or HMPREF9587_RS07310 or HMPREF9587_RS03830 or WP_002535983.1 or HMPREF9587_RS08675.
- 4-Isopropenyl-2-ketocyclohexane-1-carboxyl-CoA + H2O <=> 3-Isopropenylpimelyl-CoA + H+ in the cytosol. 4-Isopropenyl-2-oxy-cyclohexanecarboxyl-CoA Hydrolase, encoded by HMPREF9587_RS10540.
- ATP + Deoxy-5-methylcytidylate <=> 5-Methyldeoxycytidine diphosphate + ADP in the cytosol. ATP:5-methyldeoxycytidine-5-phosphate phosphotransferase, encoded by WP_002519292.1.
- H2O + 2-Hydroxy-3-methylbenzaldehyde + NAD+ <=> 3-Methylsalicylate + 2 H+ + NADH in the cytosol. 3-Methylsalicylaldehyde: NAD+ Oxidoreductase, encoded by WP_002523027.1 or HMPREF9587_RS10085.
- 1-Naphthaldehyde + H2O + NAD+ <=> alpha-Naphthoic acid + 2 H+ + NADH in the cytosol. 1-Naphthaldehyde: NAD+ Oxidoreductase, encoded by HMPREF9587_RS10085 or WP_002523027.1.
- 2-Naphthaldehyde + H2O + NAD+ <=> beta-Naphthoic acid + 2 H+ + NADH in the cytosol. 2-Naphthaldehyde: NAD+ Oxidoreductase, encoded by HMPREF9587_RS10085 or WP_002523027.1.
- 6-Ketoxycyclohex-1-ene-1-carboxyl-CoA + 2 H2O <=> 3-Hydroxypimelyl-CoA + H+ in the cytosol. 6-oxocyclohex-1-ene-1-carbonyl-CoA hydrolase (decyclizing), encoded by HMPREF9587_RS10540.
- 6-Oxo-2-hydroxy-7-(4-chlorophenyl)-3,8,8-trichloroocta-2E,4E,7E- trienoate + H2O <=> 2-(4-Chlorophenyl)-3,3-dichloropropenoate + H+ + 2-Hydroxy-3-chloropenta-2,4-dienoate in the cytosol. 6-Oxo-2-hydroxy-7-(4-chlorophenyl)-3,8,8-trichloroocta-2E,4E,7E-trienoate hydrolase, encoded by HMPREF9587_RS10540.
- H2O + Pentanamide <=> Valeric Acid + Ammonium in the cytosol. Pentanamide amidohydrolase, encoded by WP_002513006.1 or WP_002519980.1.
- 2-Phenyl-1,3-propanediol monocarbamate + NAD+ <=> 3-Carbamoyl-2-phenylpropionaldehyde + H+ + NADH in the cytosol. 2-phenyl-1,3-propanediol monocarbamate:NAD+ oxidoreductase, encoded by HMPREF9587_RS07310 or HMPREF9587_RS11145 or WP_002521768.1 or HMPREF9587_RS08675 or WP_002535983.1 or HMPREF9587_RS03830.
- Styrene oxide <=> phenylacetaldehyde in the cytosol. Styrene-oxide isomerase, encoded by WP_002515075.1.
- NAD+ + trans-3-Chloro-2-propene-1-ol <=> H+ + NADH + trans-3-Chloroallyl aldehyde in the cytosol. trans-3-Chloro-2-propene-1-ol:NAD+ oxidoreductase, encoded by HMPREF9587_RS07310 or HMPREF9587_RS11145 or WP_002521768.1 or HMPREF9587_RS08675 or WP_002535983.1 or HMPREF9587_RS03830.
- 6-Thioinosine 5-monophosphate + H2O + NAD+ <=> 6-Thioxanthine 5-monophosphate + H+ + NADH in the cytosol. 6-thioinosine 5-monophosphate:NAD+ oxidoreductase, encoded by WP_002516050.1.
- ATP + Viomycin <=> ADP + H+ + O-Phosphoviomycin in the cytosol. ATP:viomycin O-phosphotransferase, encoded by WP_002537363.1 or WP_002515033.1.

Genes: HMPREF9587_RS08675, WP_002535983.1, HMPREF9587_RS03830, HMPREF9587_RS07310, HMPREF9587_RS11145, WP_002521768.1, WP_002523027.1, HMPREF9587_RS10085, WP_002536674.1, HMPREF9587_RS04540, HMPREF9587_RS06900, HMPREF9587_RS09480, HMPREF9587_RS00755, HMPREF9587_RS04480, WP_002515373.1, HMPREF9587_RS07010, WP_002519427.1, HMPREF9587_RS10195, WP_002536358.1, HMPREF9587_RS10540, WP_002519292.1, WP_002513006.1, WP_002519980.1, WP_002515075.1, WP_002516050.1, WP_002537363.1, WP_002515033.1